Methylglyoxal Metabolism in an organism or community that the file does not name
Subsystem of ModelinRefCondition_fprica (SystemsBioinformatics/cbmpy), a genome-scale metabolic model of an organism or community that the file does not name. It holds 3 reactions.
The model file names no subsystems; reactions are grouped by the subsystem or pathway that their identifiers have in BiGG, VMH, KEGG or MetaCyc, so a group may be only a fragment of its pathway.

1. methylglyoxal synthase, EC 4.2.3.3
   Dihydroxyacetone phosphate -> Phosphate + Methylglyoxal  (cytosol)

2. lactoylglutathione lyase, EC 4.4.1.5
   Reduced glutathione + Methylglyoxal <-> (R)-S-Lactoylglutathione  (cytosol)

3. hydroxyacylglutathione hydrolase, EC 3.1.2.6
   H2O + (R)-S-Lactoylglutathione -> H+ + Reduced glutathione + D-Lactate  (cytosol)